One subsystem of Model Exported from COBRA Toolbox (emilpaulitz/PCM), a genome-scale metabolic model of an organism or community that the file does not name: 11 reactions and 48 genes.

reaction | equation | compartment | EC | gene rule | PMID
D-Fructose-1,6-bisphosphate 1-phosphohydrolase | H2O, water + Fructose 1,6-bisphosphate => Orthophosphate + 2 H+, proton + D-Fructose 6-phosphate | chloroplast | 3.1.3.11 | LOC113311230 or LOC113314464 or lcl_NC_039360.1_prot_XP_026460077.1_52 or lcl_NC_039364.1_prot_XP_026400265.1_6328 or lcl_NC_039366.1_prot_XP_026419042.1_567 | -
D-glyceraldehyde-3-phosphate:NADP+ oxidoreductase (phosphorylating) | NADPH + H+, proton + 3-Phospho-D-glyceroyl phosphate => NADP+ + Orthophosphate + Glyceraldehyde 3-phosphate | chloroplast | 1.2.1.13, 1.2.1.59 | ((lcl_NC_039361.1_prot_XP_026377077.1_4086 or lcl_NC_039362.1_prot_XP_026385788.1_843) and (lcl_NC_039358.1_prot_XP_026403601.1_3930 or lcl_NC_039363.1_prot_XP_026394736.1_5123)) or ((lcl_NC_039358.1_prot_XP_026403601.1_3930 or lcl_NC_039363.1_prot_XP_026394736.1_5123) and (lcl_NC_039361.1_prot_XP_026377077.1_4086 or lcl_NC_039362.1_prot_XP_026385788.1_843)) | -
D-glyceraldehyde-3-phosphate aldose-ketose-isomerase | Glyceraldehyde 3-phosphate <=> Dihydroxyacetone phosphate | chloroplast | 5.3.1.1 | LOC113288868 or LOC113290301 or lcl_NC_039358.1_prot_XP_026395704.1_2475 or lcl_NC_039363.1_prot_XP_026393786.1_3897 or lcl_NC_039363.1_prot_XP_026393787.1_3898 | -
D-fructose-1,6-bisphosphate D-glyceraldehyde-3-phosphate-lyase (glycerone-phosphate-forming) | Fructose 1,6-bisphosphate <=> 4 H+, proton + Dihydroxyacetone phosphate + Glyceraldehyde 3-phosphate | chloroplast | 4.1.2.13 | LOC113309123 or LOC113321482 or LOC113349801 or LOC113357679 or lcl_NC_039359.1_prot_XP_026449627.1_5826 or lcl_NC_039360.1_prot_XP_026456902.1_4520 or lcl_NC_039366.1_prot_XP_026413327.1_5552 or lcl_NC_039368.1_prot_XP_026425182.1_2218 | -
D-Fructose 6-phosphate:D-glyceraldehyde-3-phosphate glycolaldehyde transferase | D-Fructose 6-phosphate + Glyceraldehyde 3-phosphate <=> 2 H+, proton + Xylulose 5-phosphate + Erythrose 4-phosphate | chloroplast | 2.2.1.1 | LOC113275213 or LOC113304940 or LOC113311944 or lcl_NC_039361.1_prot_XP_026380452.1_1447 or lcl_NC_039365.1_prot_XP_026409846.1_1341 | -
D-Ribulose-5-phosphate 3-epimerase | Ribulose 5-phosphate <=> Xylulose 5-phosphate | chloroplast | 5.1.3.1 | LOC113300388 or LOC113318794 or lcl_NC_039364.1_prot_XP_026405394.1_7310 or lcl_NC_039367.1_prot_XP_026422830.1_2214 | -
sedoheptulose 1,7-bisphosphate D-glyceraldehyde-3-phosphate-lyase | Sedoheptulose 1,7-bisphosphate <=> Dihydroxyacetone phosphate + Erythrose 4-phosphate | chloroplast | 4.1.2.13 | LOC113309123 or LOC113321482 or LOC113349801 or LOC113357679 or lcl_NC_039359.1_prot_XP_026449627.1_5826 or lcl_NC_039360.1_prot_XP_026456902.1_4520 or lcl_NC_039366.1_prot_XP_026413327.1_5552 or lcl_NC_039368.1_prot_XP_026425182.1_2218 | -
Sedoheptulose 1,7-bisphosphate 1-phosphohydrolase | H2O, water + Sedoheptulose 1,7-bisphosphate => Orthophosphate + Sedoheptulose 7-phosphate | chloroplast | 3.1.3.11, 3.1.3.37 | LOC113310770 or LOC113311230 or LOC113314464 or lcl_NC_039366.1_prot_XP_026415332.1_4473 | -
Ru5P kinase | Adenosine 5-triphosphate + Ribulose 5-phosphate => Adenosine 5-diphosphate + H+, proton + Ribulose 1,5-bisphosphate | chloroplast | 2.7.1.19 | LOC113297611 or LOC113301811 or lcl_NC_039364.1_prot_XP_026401923.1_2489 or lcl_NC_039365.1_prot_XP_026406424.1_2549 | -
ATP:3-phospho-D-glycerate 1-phosphotransferase | Adenosine 5-triphosphate + 3-Phosphoglycerate <=> Adenosine 5-diphosphate + 3-Phospho-D-glyceroyl phosphate | chloroplast | 2.7.2.3 | LOC113279948 or LOC113290047 or lcl_NC_039358.1_prot_XP_026384369.1_616 or lcl_NC_039358.1_prot_XP_026418041.1_6315 or lcl_NC_039358.1_prot_XP_026427371.1_8251 or lcl_NC_039363.1_prot_XP_026395336.1_5875 | -
RuBisCO | H2O, water + CO2, carbon dioxide + Ribulose 1,5-bisphosphate => 2 H+, proton + 2 3-Phosphoglycerate + rubisco carboxylation/oxygenation constraint | chloroplast | 4.1.1.39 | (rbcL_GeneID:26895709_ribulose and At1g67090) or (rbcL_GeneID:26895709_ribulose and At5g38410) or (rbcL_GeneID:26895709_ribulose and At5g38420) or (rbcL_GeneID:26895709_ribulose and At5g38430) | -

Subsystem: MetaCyc:Calvin-Benson-Bassham cycle